Cardiolipin Biosynthesis CL(16:0/20:2(11Z,14Z)/18:2(9Z,12Z)/22:5(4Z,7Z,10Z,13Z,16Z)) (SMP0207069)

Organism: Homo sapiens
Category: Metabolite Pathway / Metabolic

Description:
Cardiolipin (CL) is an important component of the inner mitochondrial membrane where it constitutes about 20% of the total lipid composition. It is essential for the optimal function of numerous enzymes that are involved in mitochondrial energy metabolism (Wikipedia). Cardiolipin biosynthesis occurs mainly in the mitochondria, but there also exists an alternative synthesis route for CDP-diacylglycerol that takes place in the endoplasmic reticulum. This second route may supplement this pathway. All membrane-localized enzymes are coloured dark green in the image. First, dihydroxyacetone phosphate (or glycerone phosphate) from glycolysis is used by the cytosolic enzyme glycerol-3-phosphate dehydrogenase [NAD(+)] to synthesize sn-glycerol 3-phosphate. Second, the mitochondrial outer membrane enzyme glycerol-3-phosphate acyltransferase esterifies an acyl-group to the sn-1 position of sn-glycerol 3-phosphate to form 1-acyl-sn-glycerol 3-phosphate (lysophosphatidic acid or LPA). Third, the enzyme 1-acyl-sn-glycerol-3-phosphate acyltransferase converts LPA into phosphatidic acid (PA or 1,2-diacyl-sn-glycerol 3-phosphate) by esterifying an acyl-group to the sn-2 position of the glycerol backbone. PA is then transferred to the inner mitochondrial membrane to continue cardiolipin synthesis. Fourth, magnesium-dependent phosphatidate cytidylyltransferase catalyzes the conversion of PA into CDP-diacylglycerol. Fifth, CDP-diacylglycerol--glycerol-3-phosphate 3-phosphatidyltransferase synthesizes phosphatidylglycerophosphate (PGP). Sixth, phosphatidylglycerophosphatase and protein-tyrosine phosphatase dephosphorylates PGP to form phosphatidylglycerol (PG). Last, cardiolipin synthase catalyzes the synthesis of cardiolipin by transferring a phosphatidyl group from a second CDP-diacylglycerol to PG. It requires a divalent metal cation cofactor.

Proteins:
Glycerol-3-phosphate dehydrogenase [NAD(+)], cytoplasmic (GPD1, P21695); 1-Acyl-sn-glycerol-3-phosphate acyltransferase epsilon (AGPAT5, Q9NUQ2); Phosphatidate cytidylyltransferase 2 (CDS2, O95674); CDP-diacylglycerol--glycerol-3-phosphate 3-phosphatidyltransferase, mitochondrial (PGS1, Q32NB8); Phosphatidylglycerophosphatase and protein-tyrosine phosphatase 1 (PTPMT1, Q8WUK0); Cardiolipin synthase (CRLS1, Q9UJA2); Glycerol-3-phosphate acyltransferase

Genes in the diagram:
GPAM

Metabolites:
CDP-DG(18:2(9Z,12Z)/22:5(4Z,7Z,10Z,13Z,16Z)); Coenzyme A; Cytidine monophosphate; Cytidine triphosphate; Dihydroxyacetone phosphate; Eicosadienoyl-CoA; Glycerol 3-phosphate; Hydrogen Ion; LysoPA(16:0/0:0); NAD; NADH; PA(16:0/20:2(11Z,14Z)); PG(16:0/16:0); Phosphate; Pyrophosphate; Water

Reactions among these elements:
1. Dihydroxyacetone phosphate + NADH => Glycerol 3-phosphate + NAD; catalysed by Glycerol-3-phosphate dehydrogenase [NAD(+)], cytoplasmic (GPD1)
2. LysoPA(16:0/0:0) + Eicosadienoyl-CoA => Coenzyme A + PA(16:0/20:2(11Z,14Z)); catalysed by 1-Acyl-sn-glycerol-3-phosphate acyltransferase epsilon

References:
PMID 16678169, PMID 21173190, PMID 22409430, PMID 18238778, PMID 24549054, PMID 7772607, PMID 14702039, PMID 17974005